iAM957_Regulated_two-cell_model (extrevaro/CYANICA): Reactions with no subsystem (part 1 of 4)
Organism: an organism or community that the file does not name
369 reactions.

1. Vegetative_UDCPDPS
   Vegetative_frdp + 8 Vegetative_ipdp -> 8 Vegetative_ppi + Vegetative_udcpdp  (cytosol)

2. Vegetative_HMST_b
   Vegetative_co2 + Vegetative_ppi + Vegetative_msbq -> Vegetative_h + Vegetative_hgentis + Vegetative_spp  (cytosol)

3. Vegetative_ACCOACr_b
   Vegetative_adp [cytosol] + Vegetative_h [cytosol] + Vegetative_pi [cytosol] + Vegetative_malcoa [cytosol] -> Vegetative_atp [cytosol] + Vegetative_accoa [cytosol] + Vegetative_hco3 [cytosol] + Vegetative_Av_0185 + Vegetative_Av_0516 + Vegetative_Av_2314 + Vegetative_Av_2535

4. Vegetative_ACCOACr_f
   Vegetative_atp [cytosol] + Vegetative_accoa [cytosol] + Vegetative_hco3 [cytosol] -> Vegetative_adp [cytosol] + Vegetative_h [cytosol] + Vegetative_pi [cytosol] + Vegetative_malcoa [cytosol] + Vegetative_Av_0185 + Vegetative_Av_0516 + Vegetative_Av_2314 + Vegetative_Av_2535

5. Vegetative_ATPS4rpp_f
   3 Vegetative_adp [cytosol] + 3 Vegetative_pi [cytosol] + 14 Vegetative_h [periplasm] -> 3 Vegetative_atp [cytosol] + 11 Vegetative_h [cytosol] + 3 Vegetative_h2o [cytosol] + Vegetative_Av_2297 + Vegetative_Av_2298 + Vegetative_Av_2610 + Vegetative_Av_2611 + Vegetative_Av_2612 + Vegetative_Av_2613 + Vegetative_Av_2614 + Vegetative_Av_2615 + Vegetative_Av_2616

6. Vegetative_ATPS4rpp_b
   3 Vegetative_atp [cytosol] + 11 Vegetative_h [cytosol] + 3 Vegetative_h2o [cytosol] -> 3 Vegetative_adp [cytosol] + 3 Vegetative_pi [cytosol] + 14 Vegetative_h [periplasm] + Vegetative_Av_2297 + Vegetative_Av_2298 + Vegetative_Av_2610 + Vegetative_Av_2611 + Vegetative_Av_2612 + Vegetative_Av_2613 + Vegetative_Av_2614 + Vegetative_Av_2615 + Vegetative_Av_2616

7. Vegetative_ATPSu_f
   3 Vegetative_adp [cytosol] + 3 Vegetative_pi [cytosol] + 14 Vegetative_h [thylakoid lumen] -> 3 Vegetative_atp [cytosol] + 11 Vegetative_h [cytosol] + 3 Vegetative_h2o [cytosol] + Vegetative_Av_2297 + Vegetative_Av_2298 + Vegetative_Av_2610 + Vegetative_Av_2611 + Vegetative_Av_2612 + Vegetative_Av_2613 + Vegetative_Av_2614 + Vegetative_Av_2615 + Vegetative_Av_2616

8. Vegetative_ATPSu_b
   3 Vegetative_atp [cytosol] + 11 Vegetative_h [cytosol] + 3 Vegetative_h2o [cytosol] -> 3 Vegetative_adp [cytosol] + 3 Vegetative_pi [cytosol] + 14 Vegetative_h [thylakoid lumen] + Vegetative_Av_2297 + Vegetative_Av_2298 + Vegetative_Av_2610 + Vegetative_Av_2611 + Vegetative_Av_2612 + Vegetative_Av_2613 + Vegetative_Av_2614 + Vegetative_Av_2615 + Vegetative_Av_2616

9. Vegetative_DTMPK_b
   Vegetative_adp + Vegetative_dtdp -> Vegetative_atp + Vegetative_dtmp  (cytosol)

10. Vegetative_NIT
   16 Vegetative_atp [cytosol] + 16 Vegetative_h2o [cytosol] + 8 Vegetative_fdxr-2:2 [cytosol] + Vegetative_n2 [cytosol] -> 16 Vegetative_adp [cytosol] + 6 Vegetative_h [cytosol] + 16 Vegetative_pi [cytosol] + 2 Vegetative_nh4 [cytosol] + 8 Vegetative_fdxo-2:2 [cytosol] + Vegetative_h2 [cytosol] + Vegetative_Av_3917 Closed in the default model.

11. Vegetative_DTMPK2_b
   Vegetative_adp + Vegetative_dudp -> Vegetative_atp + Vegetative_dump  (cytosol)

12. Vegetative_NIT
   16 Vegetative_atp [cytosol] + 16 Vegetative_h2o [cytosol] + 8 Vegetative_fdxr-2:2 [cytosol] + Vegetative_n2 [cytosol] -> 16 Vegetative_adp [cytosol] + 6 Vegetative_h [cytosol] + 16 Vegetative_pi [cytosol] + 2 Vegetative_nh4 [cytosol] + 8 Vegetative_fdxo-2:2 [cytosol] + Vegetative_h2 [cytosol] + Vegetative_Av_4248 + Vegetative_Av_3916 Closed in the default model.

13. Vegetative_MPML_b
   Vegetative_adp [cytosol] + 3 Vegetative_h [cytosol] + Vegetative_pi [cytosol] + Vegetative_mppp9 [cytosol] -> Vegetative_atp [cytosol] + Vegetative_h2o [cytosol] + Vegetative_ppp9 [cytosol] + Vegetative_mg2 [cytosol] + Vegetative_Av_1940

14. Vegetative_NIT
   16 Vegetative_atp [cytosol] + 16 Vegetative_h2o [cytosol] + 8 Vegetative_fdxr-2:2 [cytosol] + Vegetative_n2 [cytosol] -> 16 Vegetative_adp [cytosol] + 6 Vegetative_h [cytosol] + 16 Vegetative_pi [cytosol] + 2 Vegetative_nh4 [cytosol] + 8 Vegetative_fdxo-2:2 [cytosol] + Vegetative_h2 [cytosol] + Vegetative_Av_4046 Closed in the default model.

15. Vegetative_MPML_b
   Vegetative_adp [cytosol] + 3 Vegetative_h [cytosol] + Vegetative_pi [cytosol] + Vegetative_mppp9 [cytosol] -> Vegetative_atp [cytosol] + Vegetative_h2o [cytosol] + Vegetative_ppp9 [cytosol] + Vegetative_mg2 [cytosol] + Vegetative_Av_3311 + Vegetative_Av_3084 + Vegetative_Av_1519

16. Vegetative_NIT
   16 Vegetative_atp [cytosol] + 16 Vegetative_h2o [cytosol] + 8 Vegetative_fdxr-2:2 [cytosol] + Vegetative_n2 [cytosol] -> 16 Vegetative_adp [cytosol] + 6 Vegetative_h [cytosol] + 16 Vegetative_pi [cytosol] + 2 Vegetative_nh4 [cytosol] + 8 Vegetative_fdxo-2:2 [cytosol] + Vegetative_h2 [cytosol] + Vegetative_Av_4054 Closed in the default model.

17. Vegetative_SUCRabcpp_b
   Vegetative_adp [cytosol] + Vegetative_h [cytosol] + Vegetative_pi [cytosol] + Vegetative_sucr [cytosol] -> Vegetative_atp [cytosol] + Vegetative_h2o [cytosol] + Vegetative_sucr [periplasm] + Vegetative_Av_2050 + Vegetative_Av_3042 + Vegetative_Av_0461 + Vegetative_Av_2532

18. Vegetative_NIT
   16 Vegetative_atp [cytosol] + 16 Vegetative_h2o [cytosol] + 8 Vegetative_fdxr-2:2 [cytosol] + Vegetative_n2 [cytosol] -> 16 Vegetative_adp [cytosol] + 6 Vegetative_h [cytosol] + 16 Vegetative_pi [cytosol] + 2 Vegetative_nh4 [cytosol] + 8 Vegetative_fdxo-2:2 [cytosol] + Vegetative_h2 [cytosol] + Vegetative_Av_4247 Closed in the default model.

19. Vegetative_PSI
   2 Vegetative_fdxo-2:2 [cytosol] + 2 Vegetative_pcrd [thylakoid lumen] + 2 Vegetative_photon [cytosol] -> 2 Vegetative_fdxr-2:2 [cytosol] + 2 Vegetative_pcox [thylakoid lumen] + Vegetative_Av_2567 + Vegetative_Av_3484 + Vegetative_Av_4722 + Vegetative_Av_1270 + Vegetative_Av_1478 + Vegetative_Av_1851 + Vegetative_Av_1477 + Vegetative_Av_2445

20. Vegetative_NIT
   16 Vegetative_atp [cytosol] + 16 Vegetative_h2o [cytosol] + 8 Vegetative_fdxr-2:2 [cytosol] + Vegetative_n2 [cytosol] -> 16 Vegetative_adp [cytosol] + 6 Vegetative_h [cytosol] + 16 Vegetative_pi [cytosol] + 2 Vegetative_nh4 [cytosol] + 8 Vegetative_fdxo-2:2 [cytosol] + Vegetative_h2 [cytosol] + Vegetative_Av_4478 + Vegetative_Av_3930 Closed in the default model.

21. Vegetative_PSI
   2 Vegetative_fdxo-2:2 [cytosol] + 2 Vegetative_pcrd [thylakoid lumen] + 2 Vegetative_photon [cytosol] -> 2 Vegetative_fdxr-2:2 [cytosol] + 2 Vegetative_pcox [thylakoid lumen] + Vegetative_Av_2540 + Vegetative_Av_1476 + Vegetative_Av_2005 + Vegetative_Av_3007

22. Vegetative_NIT
   16 Vegetative_atp [cytosol] + 16 Vegetative_h2o [cytosol] + 8 Vegetative_fdxr-2:2 [cytosol] + Vegetative_n2 [cytosol] -> 16 Vegetative_adp [cytosol] + 6 Vegetative_h [cytosol] + 16 Vegetative_pi [cytosol] + 2 Vegetative_nh4 [cytosol] + 8 Vegetative_fdxo-2:2 [cytosol] + Vegetative_h2 [cytosol] + Vegetative_Av_4249 Closed in the default model.

23. Vegetative_PSI_2
   2 Vegetative_fdxo-2:2 [cytosol] + 2 Vegetative_focytc6 [thylakoid lumen] + 2 Vegetative_photon [cytosol] -> 2 Vegetative_fdxr-2:2 [cytosol] + 2 Vegetative_ficytc6 [thylakoid lumen] + Vegetative_Av_2567 + Vegetative_Av_3484 + Vegetative_Av_4722 + Vegetative_Av_1270 + Vegetative_Av_1478 + Vegetative_Av_1851 + Vegetative_Av_1477 + Vegetative_Av_2445

24. Vegetative_NIT
   16 Vegetative_atp [cytosol] + 16 Vegetative_h2o [cytosol] + 8 Vegetative_fdxr-2:2 [cytosol] + Vegetative_n2 [cytosol] -> 16 Vegetative_adp [cytosol] + 6 Vegetative_h [cytosol] + 16 Vegetative_pi [cytosol] + 2 Vegetative_nh4 [cytosol] + 8 Vegetative_fdxo-2:2 [cytosol] + Vegetative_h2 [cytosol] + Vegetative_Av_4054 + Vegetative_Av_4026 + Vegetative_Av_4027 Closed in the default model.

25. Vegetative_PSI_2
   2 Vegetative_fdxo-2:2 [cytosol] + 2 Vegetative_focytc6 [thylakoid lumen] + 2 Vegetative_photon [cytosol] -> 2 Vegetative_fdxr-2:2 [cytosol] + 2 Vegetative_ficytc6 [thylakoid lumen] + Vegetative_Av_2540 + Vegetative_Av_1476 + Vegetative_Av_2005 + Vegetative_Av_3007

26. Vegetative_HBADS
   2 Vegetative_atp [cytosol] + Vegetative_h2o [cytosol] + 2 Vegetative_gln-L [cytosol] + Vegetative_fdxr-2:2 [cytosol] + Vegetative_hgbyr [cytosol] -> 2 Vegetative_adp [cytosol] + Vegetative_h [cytosol] + Vegetative_ppi [cytosol] + 2 Vegetative_glu-L [cytosol] + Vegetative_fdxo-2:2 [cytosol] + Vegetative_hgbam [cytosol] + Vegetative_Av_1768

27. Vegetative_DHNAPHT
   2 Vegetative_fdxo-2:2 [cytosol] + Vegetative_phdp [cytosol] + Vegetative_dhna [cytosol] -> Vegetative_h [cytosol] + Vegetative_co2 [cytosol] + Vegetative_ppi [cytosol] + 2 Vegetative_fdxr-2:2 [cytosol] + Vegetative_dmtphllqne [cytosol] + Vegetative_Av_2633

28. Vegetative_PCHLDR
   2 Vegetative_atp [cytosol] + 2 Vegetative_h2o [cytosol] + 2 Vegetative_fdxr-2:2 [cytosol] + Vegetative_pchlld [cytosol] -> 2 Vegetative_adp [cytosol] + 2 Vegetative_pi [cytosol] + 2 Vegetative_fdxo-2:2 [cytosol] + Vegetative_chlld [cytosol] + Vegetative_Av_2330 + Vegetative_Av_2332 + Vegetative_Av_3466

29. Vegetative_DVCHLDR_b
   Vegetative_nadp + Vegetative_chlld -> Vegetative_h + Vegetative_nadph + Vegetative_dvchlld  (cytosol)

30. Vegetative_DVCHLDR_f
   Vegetative_h + Vegetative_nadph + Vegetative_dvchlld -> Vegetative_nadp + Vegetative_chlld  (cytosol)

31. Vegetative_H2ASE2_b
   Vegetative_nadp [cytosol] + Vegetative_h2 [cytosol] -> Vegetative_h [cytosol] + Vegetative_nadph [cytosol] + Vegetative_Av_4653 + Vegetative_Av_4654 + Vegetative_Av_4657 + Vegetative_Av_4659 + Vegetative_Av_4661

32. Vegetative_NDH1_1p
   4 Vegetative_h [cytosol] + Vegetative_nadph [cytosol] + Vegetative_pq [periplasm] -> Vegetative_nadp [cytosol] + Vegetative_pqh2 [periplasm] + 3 Vegetative_h [periplasm] + Vegetative_Av_2796 + Vegetative_Av_1746 + Vegetative_Av_2714 + Vegetative_Av_2153 + Vegetative_Av_1858 + Vegetative_Av_2717 + Vegetative_Av_2716 + Vegetative_Av_3198 + Vegetative_Av_2715 + Vegetative_Av_1860 + Vegetative_Av_1859 + Vegetative_Av_0303 + Vegetative_Av_0690 + Vegetative_Av_4653 + Vegetative_Av_4654 + Vegetative_Av_4657

33. Vegetative_Biomass_Auto
   53.4351 Vegetative_atp [cytosol] + 49.6869 Vegetative_h2o [cytosol] + 0.001787 Vegetative_nad [cytosol] + 4.5e-05 Vegetative_nadh [cytosol] + 0.000335 Vegetative_nadph [cytosol] + 0.000112 Vegetative_nadp [cytosol] + 0.084527 Vegetative_utp [cytosol] + 0.063092 Vegetative_gtp [cytosol] + 0.062788 Vegetative_ctp [cytosol] + 0.000168 Vegetative_coa [cytosol] + 0.000279 Vegetative_accoa [cytosol] + 9.8e-05 Vegetative_succoa [cytosol] + 0.616747 Vegetative_glycogen [cytosol] + 0.01136 Vegetative_nh4 [cytosol] + 0.203302 Vegetative_gln-L [cytosol] + 0.224914 Vegetative_glu-L [cytosol] + 0.000223 Vegetative_gthrd [cytosol] + 0.000223 Vegetative_10fthf [cytosol] + 0.000223 Vegetative_thf [cytosol] + 0.234072 Vegetative_ser-L [cytosol] + 0.24213 Vegetative_gly [cytosol] + 0.000223 Vegetative_mlthf [cytosol] + 0.295245 Vegetative_ala-L [cytosol] + 3.1e-05 Vegetative_malcoa [cytosol] + 0.003787 Vegetative_so4 [cytosol] + 0.035166 Vegetative_cys-L [cytosol] + 0.00522 Vegetative_sqdg160 [cytosol] + 0.00038 Vegetative_sqdg161 [cytosol] + 0.00044 Vegetative_sqdg180 [cytosol] + 0.00271 Vegetative_sqdg181 [cytosol] + 0.00126 Vegetative_sqdg182:9:12 [cytosol] + 1e-06 Vegetative_sqdg183:9:12:15 [cytosol] + 0.009933 Vegetative_mgdg160 [cytosol] + 0.011782 Vegetative_mgdg161 [cytosol] + 4.3e-05 Vegetative_mgdg180 [cytosol] + 0.010105 Vegetative_mgdg181 [cytosol] + 0.010707 Vegetative_mgdg182:9:12 [cytosol] + 0.000258 Vegetative_mgdg183:9:12:15 [cytosol] + 0.002772 Vegetative_dgdg160 [cytosol] + 0.004536 Vegetative_dgdg161 [cytosol] + 2.8e-05 Vegetative_dgdg180 [cytosol] + 0.002604 Vegetative_dgdg181 [cytosol] + 0.003752 Vegetative_dgdg182:9:12 [cytosol] + 0.000154 Vegetative_dgdg183:9:12:15 [cytosol] + 0.006276 Vegetative_pg160 [cytosol] + 0.000276 Vegetative_pg161 [cytosol] + 4.8e-05 Vegetative_pg180 [cytosol] + 0.003684 Vegetative_pg181 [cytosol] + 0.001704 Vegetative_pg182:9:12 [cytosol] + 1e-06 Vegetative_pg183:9:12:15 [cytosol] + 0.176927 Vegetative_asp-L [cytosol] + 0.021526 Vegetative_dttp [cytosol] + 0.015297 Vegetative_dgtp [cytosol] + 0.015238 Vegetative_dctp [cytosol] + 0.021659 Vegetative_datp [cytosol] + 0.167037 Vegetative_asn-L [cytosol] + 0.184986 Vegetative_arg-L [cytosol] + 0.213925 Vegetative_thr-L [cytosol] + 0.000223 Vegetative_5mthf [cytosol] + 0.064104 Vegetative_met-L [cytosol] + 0.000223 Vegetative_amet [cytosol] + 0.244328 Vegetative_val-L [cytosol] + 0.173997 Vegetative_lys-L [cytosol] + 0.171433 Vegetative_pro-L [cytosol] + 0.000223 Vegetative_fad [cytosol] + 0.03327 Vegetative_ptrc [cytosol] + 0.0685 Vegetative_his-L [cytosol] + 0.112457 Vegetative_tyr-L [cytosol] + 0.143227 Vegetative_phe-L [cytosol] + 0.000223 Vegetative_chor [cytosol] + 0.052749 Vegetative_trp-L [cytosol] + 0.006744 Vegetative_spmd [cytosol] + 0.025761 Vegetative_lipidAds [cytosol] + 5.5e-05 Vegetative_udcpdp [cytosol] + 0.012588 Vegetative_murein5p5p [periplasm] + 0.000223 Vegetative_thmpp [cytosol] + 0.000223 Vegetative_ribflv [cytosol] + 0.000223 Vegetative_pydx5p [cytosol] + 0.25312 Vegetative_ile-L [cytosol] + 0.401475 Vegetative_leu-L [cytosol] + 0.003029 Vegetative_cu2 [cytosol] + 0.006816 Vegetative_fe2 [cytosol] + 0.000223 Vegetative_pheme [cytosol] + 0.000223 Vegetative_hemeO [cytosol] + 0.003029 Vegetative_cobalt2 [cytosol] + 0.000223 Vegetative_adocbl [cytosol] + 0.007573 Vegetative_mg2 [cytosol] + 0.015148 Vegetative_cholphya [cytosol] + 2e-06 Vegetative_gtocophe [cytosol] + 0.000445 Vegetative_atocophe [cytosol] + 7e-06 Vegetative_dtocophe [cytosol] + 1.2e-05 Vegetative_btocophe [cytosol] + 0.000745 Vegetative_gcarote [cytosol] + 0.001862 Vegetative_bcarote [cytosol] + 0.000726 Vegetative_echin [cytosol] + 0.000354 Vegetative_cantha [cytosol] + 0.003787 Vegetative_na1 [cytosol] + 0.003029 Vegetative_mobd [cytosol] + 0.006816 Vegetative_fe3 [cytosol] + 0.003029 Vegetative_mn2 [cytosol] + 0.003029 Vegetative_zn2 [cytosol] + 0.004544 Vegetative_ca2 [cytosol] + 0.1704 Vegetative_k [cytosol] + 0.1 Biomass ratio of two cells -> 53.35 Vegetative_adp [cytosol] + 53.35 Vegetative_h [cytosol] + 53.3462 Vegetative_pi [cytosol] + 0.369248 Vegetative_ppi [cytosol]

34. Vegetative_NDH1_2p
   4 Vegetative_h [cytosol] + Vegetative_nadh [cytosol] + Vegetative_pq [periplasm] -> Vegetative_nad [cytosol] + Vegetative_pqh2 [periplasm] + 3 Vegetative_h [periplasm] + Vegetative_Av_2796 + Vegetative_Av_1746 + Vegetative_Av_2714 + Vegetative_Av_2153 + Vegetative_Av_1858 + Vegetative_Av_2717 + Vegetative_Av_2716 + Vegetative_Av_3198 + Vegetative_Av_2715 + Vegetative_Av_1860 + Vegetative_Av_1859 + Vegetative_Av_0303 + Vegetative_Av_0690 + Vegetative_Av_4653 + Vegetative_Av_4654 + Vegetative_Av_4657

35. Vegetative_PDH
   Vegetative_nad [cytosol] + Vegetative_pyr [cytosol] + Vegetative_coa [cytosol] -> Vegetative_nadh [cytosol] + Vegetative_co2 [cytosol] + Vegetative_accoa [cytosol] + Vegetative_Av_1491 + Vegetative_Av_4276 + Vegetative_Av_3176 + Vegetative_Av_1927

36. Vegetative_Biomass_Hetro
   39.2951 Vegetative_atp [cytosol] + 35.5469 Vegetative_h2o [cytosol] + 0.001787 Vegetative_nad [cytosol] + 4.5e-05 Vegetative_nadh [cytosol] + 0.000335 Vegetative_nadph [cytosol] + 0.000112 Vegetative_nadp [cytosol] + 0.084527 Vegetative_utp [cytosol] + 0.063092 Vegetative_gtp [cytosol] + 0.062788 Vegetative_ctp [cytosol] + 0.000168 Vegetative_coa [cytosol] + 0.000279 Vegetative_accoa [cytosol] + 9.8e-05 Vegetative_succoa [cytosol] + 0.616747 Vegetative_glycogen [cytosol] + 0.01136 Vegetative_nh4 [cytosol] + 0.203302 Vegetative_gln-L [cytosol] + 0.224914 Vegetative_glu-L [cytosol] + 0.000223 Vegetative_gthrd [cytosol] + 0.000223 Vegetative_10fthf [cytosol] + 0.000223 Vegetative_thf [cytosol] + 0.234072 Vegetative_ser-L [cytosol] + 0.24213 Vegetative_gly [cytosol] + 0.000223 Vegetative_mlthf [cytosol] + 0.295245 Vegetative_ala-L [cytosol] + 3.1e-05 Vegetative_malcoa [cytosol] + 0.003787 Vegetative_so4 [cytosol] + 0.035166 Vegetative_cys-L [cytosol] + 0.00522 Vegetative_sqdg160 [cytosol] + 0.00038 Vegetative_sqdg161 [cytosol] + 0.00044 Vegetative_sqdg180 [cytosol] + 0.00271 Vegetative_sqdg181 [cytosol] + 0.00126 Vegetative_sqdg182:9:12 [cytosol] + 1e-06 Vegetative_sqdg183:9:12:15 [cytosol] + 0.009933 Vegetative_mgdg160 [cytosol] + 0.011782 Vegetative_mgdg161 [cytosol] + 4.3e-05 Vegetative_mgdg180 [cytosol] + 0.010105 Vegetative_mgdg181 [cytosol] + 0.010707 Vegetative_mgdg182:9:12 [cytosol] + 0.000258 Vegetative_mgdg183:9:12:15 [cytosol] + 0.002772 Vegetative_dgdg160 [cytosol] + 0.004536 Vegetative_dgdg161 [cytosol] + 2.8e-05 Vegetative_dgdg180 [cytosol] + 0.002604 Vegetative_dgdg181 [cytosol] + 0.003752 Vegetative_dgdg182:9:12 [cytosol] + 0.000154 Vegetative_dgdg183:9:12:15 [cytosol] + 0.006276 Vegetative_pg160 [cytosol] + 0.000276 Vegetative_pg161 [cytosol] + 4.8e-05 Vegetative_pg180 [cytosol] + 0.003684 Vegetative_pg181 [cytosol] + 0.001704 Vegetative_pg182:9:12 [cytosol] + 1e-06 Vegetative_pg183:9:12:15 [cytosol] + 0.176927 Vegetative_asp-L [cytosol] + 0.021526 Vegetative_dttp [cytosol] + 0.015297 Vegetative_dgtp [cytosol] + 0.015238 Vegetative_dctp [cytosol] + 0.021659 Vegetative_datp [cytosol] + 0.167037 Vegetative_asn-L [cytosol] + 0.184986 Vegetative_arg-L [cytosol] + 0.213925 Vegetative_thr-L [cytosol] + 0.000223 Vegetative_5mthf [cytosol] + 0.064104 Vegetative_met-L [cytosol] + 0.000223 Vegetative_amet [cytosol] + 0.244328 Vegetative_val-L [cytosol] + 0.173997 Vegetative_lys-L [cytosol] + 0.171433 Vegetative_pro-L [cytosol] + 0.000223 Vegetative_fad [cytosol] + 0.03327 Vegetative_ptrc [cytosol] + 0.0685 Vegetative_his-L [cytosol] + 0.112457 Vegetative_tyr-L [cytosol] + 0.143227 Vegetative_phe-L [cytosol] + 0.000223 Vegetative_chor [cytosol] + 0.052749 Vegetative_trp-L [cytosol] + 0.006744 Vegetative_spmd [cytosol] + 0.025761 Vegetative_lipidAds [cytosol] + 5.5e-05 Vegetative_udcpdp [cytosol] + 0.012588 Vegetative_murein5p5p [periplasm] + 0.000223 Vegetative_thmpp [cytosol] + 0.000223 Vegetative_ribflv [cytosol] + 0.000223 Vegetative_pydx5p [cytosol] + 0.25312 Vegetative_ile-L [cytosol] + 0.401475 Vegetative_leu-L [cytosol] + 0.003029 Vegetative_cu2 [cytosol] + 0.006816 Vegetative_fe2 [cytosol] + 0.000223 Vegetative_pheme [cytosol] + 0.000223 Vegetative_hemeO [cytosol] + 0.003029 Vegetative_cobalt2 [cytosol] + 0.000223 Vegetative_adocbl [cytosol] + 0.007573 Vegetative_mg2 [cytosol] + 0.015148 Vegetative_cholphya [cytosol] + 2e-06 Vegetative_gtocophe [cytosol] + 0.000445 Vegetative_atocophe [cytosol] + 7e-06 Vegetative_dtocophe [cytosol] + 1.2e-05 Vegetative_btocophe [cytosol] + 0.000745 Vegetative_gcarote [cytosol] + 0.001862 Vegetative_bcarote [cytosol] + 0.000726 Vegetative_echin [cytosol] + 0.000354 Vegetative_cantha [cytosol] + 0.003787 Vegetative_na1 [cytosol] + 0.003029 Vegetative_mobd [cytosol] + 0.006816 Vegetative_fe3 [cytosol] + 0.003029 Vegetative_mn2 [cytosol] + 0.003029 Vegetative_zn2 [cytosol] + 0.004544 Vegetative_ca2 [cytosol] + 0.1704 Vegetative_k [cytosol] -> 39.21 Vegetative_adp [cytosol] + 39.21 Vegetative_h [cytosol] + 39.2062 Vegetative_pi [cytosol] + 0.369248 Vegetative_ppi [cytosol]

37. Vegetative_NDH1_1u
   4 Vegetative_h [cytosol] + Vegetative_nadph [cytosol] + Vegetative_pq [thylakoid lumen] -> Vegetative_nadp [cytosol] + Vegetative_pqh2 [thylakoid lumen] + 3 Vegetative_h [thylakoid lumen] + Vegetative_Av_2796 + Vegetative_Av_1746 + Vegetative_Av_2714 + Vegetative_Av_2153 + Vegetative_Av_1858 + Vegetative_Av_2717 + Vegetative_Av_2716 + Vegetative_Av_3198 + Vegetative_Av_2715 + Vegetative_Av_1860 + Vegetative_Av_1859 + Vegetative_Av_0303 + Vegetative_Av_0690 + Vegetative_Av_4653 + Vegetative_Av_4654 + Vegetative_Av_4657

38. Vegetative_Biomass_Mixo
   38.4751 Vegetative_atp [cytosol] + 34.7269 Vegetative_h2o [cytosol] + 0.001787 Vegetative_nad [cytosol] + 4.5e-05 Vegetative_nadh [cytosol] + 0.000335 Vegetative_nadph [cytosol] + 0.000112 Vegetative_nadp [cytosol] + 0.084527 Vegetative_utp [cytosol] + 0.063092 Vegetative_gtp [cytosol] + 0.062788 Vegetative_ctp [cytosol] + 0.000168 Vegetative_coa [cytosol] + 0.000279 Vegetative_accoa [cytosol] + 9.8e-05 Vegetative_succoa [cytosol] + 0.616747 Vegetative_glycogen [cytosol] + 0.01136 Vegetative_nh4 [cytosol] + 0.203302 Vegetative_gln-L [cytosol] + 0.224914 Vegetative_glu-L [cytosol] + 0.000223 Vegetative_gthrd [cytosol] + 0.000223 Vegetative_10fthf [cytosol] + 0.000223 Vegetative_thf [cytosol] + 0.234072 Vegetative_ser-L [cytosol] + 0.24213 Vegetative_gly [cytosol] + 0.000223 Vegetative_mlthf [cytosol] + 0.295245 Vegetative_ala-L [cytosol] + 3.1e-05 Vegetative_malcoa [cytosol] + 0.003787 Vegetative_so4 [cytosol] + 0.035166 Vegetative_cys-L [cytosol] + 0.00522 Vegetative_sqdg160 [cytosol] + 0.00038 Vegetative_sqdg161 [cytosol] + 0.00044 Vegetative_sqdg180 [cytosol] + 0.00271 Vegetative_sqdg181 [cytosol] + 0.00126 Vegetative_sqdg182:9:12 [cytosol] + 1e-06 Vegetative_sqdg183:9:12:15 [cytosol] + 0.009933 Vegetative_mgdg160 [cytosol] + 0.011782 Vegetative_mgdg161 [cytosol] + 4.3e-05 Vegetative_mgdg180 [cytosol] + 0.010105 Vegetative_mgdg181 [cytosol] + 0.010707 Vegetative_mgdg182:9:12 [cytosol] + 0.000258 Vegetative_mgdg183:9:12:15 [cytosol] + 0.002772 Vegetative_dgdg160 [cytosol] + 0.004536 Vegetative_dgdg161 [cytosol] + 2.8e-05 Vegetative_dgdg180 [cytosol] + 0.002604 Vegetative_dgdg181 [cytosol] + 0.003752 Vegetative_dgdg182:9:12 [cytosol] + 0.000154 Vegetative_dgdg183:9:12:15 [cytosol] + 0.006276 Vegetative_pg160 [cytosol] + 0.000276 Vegetative_pg161 [cytosol] + 4.8e-05 Vegetative_pg180 [cytosol] + 0.003684 Vegetative_pg181 [cytosol] + 0.001704 Vegetative_pg182:9:12 [cytosol] + 1e-06 Vegetative_pg183:9:12:15 [cytosol] + 0.176927 Vegetative_asp-L [cytosol] + 0.021526 Vegetative_dttp [cytosol] + 0.015297 Vegetative_dgtp [cytosol] + 0.015238 Vegetative_dctp [cytosol] + 0.021659 Vegetative_datp [cytosol] + 0.167037 Vegetative_asn-L [cytosol] + 0.184986 Vegetative_arg-L [cytosol] + 0.213925 Vegetative_thr-L [cytosol] + 0.000223 Vegetative_5mthf [cytosol] + 0.064104 Vegetative_met-L [cytosol] + 0.000223 Vegetative_amet [cytosol] + 0.244328 Vegetative_val-L [cytosol] + 0.173997 Vegetative_lys-L [cytosol] + 0.171433 Vegetative_pro-L [cytosol] + 0.000223 Vegetative_fad [cytosol] + 0.03327 Vegetative_ptrc [cytosol] + 0.0685 Vegetative_his-L [cytosol] + 0.112457 Vegetative_tyr-L [cytosol] + 0.143227 Vegetative_phe-L [cytosol] + 0.000223 Vegetative_chor [cytosol] + 0.052749 Vegetative_trp-L [cytosol] + 0.006744 Vegetative_spmd [cytosol] + 0.025761 Vegetative_lipidAds [cytosol] + 5.5e-05 Vegetative_udcpdp [cytosol] + 0.012588 Vegetative_murein5p5p [periplasm] + 0.000223 Vegetative_thmpp [cytosol] + 0.000223 Vegetative_ribflv [cytosol] + 0.000223 Vegetative_pydx5p [cytosol] + 0.25312 Vegetative_ile-L [cytosol] + 0.401475 Vegetative_leu-L [cytosol] + 0.003029 Vegetative_cu2 [cytosol] + 0.006816 Vegetative_fe2 [cytosol] + 0.000223 Vegetative_pheme [cytosol] + 0.000223 Vegetative_hemeO [cytosol] + 0.003029 Vegetative_cobalt2 [cytosol] + 0.000223 Vegetative_adocbl [cytosol] + 0.007573 Vegetative_mg2 [cytosol] + 0.015148 Vegetative_cholphya [cytosol] + 2e-06 Vegetative_gtocophe [cytosol] + 0.000445 Vegetative_atocophe [cytosol] + 7e-06 Vegetative_dtocophe [cytosol] + 1.2e-05 Vegetative_btocophe [cytosol] + 0.000745 Vegetative_gcarote [cytosol] + 0.001862 Vegetative_bcarote [cytosol] + 0.000726 Vegetative_echin [cytosol] + 0.000354 Vegetative_cantha [cytosol] + 0.003787 Vegetative_na1 [cytosol] + 0.003029 Vegetative_mobd [cytosol] + 0.006816 Vegetative_fe3 [cytosol] + 0.003029 Vegetative_mn2 [cytosol] + 0.003029 Vegetative_zn2 [cytosol] + 0.004544 Vegetative_ca2 [cytosol] + 0.1704 Vegetative_k [cytosol] -> 38.39 Vegetative_adp [cytosol] + 38.39 Vegetative_h [cytosol] + 38.3862 Vegetative_pi [cytosol] + 0.369248 Vegetative_ppi [cytosol]

39. Vegetative_NDH1_2u
   4 Vegetative_h [cytosol] + Vegetative_nadh [cytosol] + Vegetative_pq [thylakoid lumen] -> Vegetative_nad [cytosol] + Vegetative_pqh2 [thylakoid lumen] + 3 Vegetative_h [thylakoid lumen] + Vegetative_Av_2796 + Vegetative_Av_1746 + Vegetative_Av_2714 + Vegetative_Av_2153 + Vegetative_Av_1858 + Vegetative_Av_2717 + Vegetative_Av_2716 + Vegetative_Av_3198 + Vegetative_Av_2715 + Vegetative_Av_1860 + Vegetative_Av_1859 + Vegetative_Av_0303 + Vegetative_Av_0690 + Vegetative_Av_4653 + Vegetative_Av_4654 + Vegetative_Av_4657

40. Vegetative_GLYCL
   Vegetative_nad [cytosol] + Vegetative_thf [cytosol] + Vegetative_gly [cytosol] -> Vegetative_nadh [cytosol] + Vegetative_co2 [cytosol] + Vegetative_nh4 [cytosol] + Vegetative_mlthf [cytosol] + Vegetative_Av_1927 + Vegetative_Av_2760

41. Vegetative_H2ASE1_f
   Vegetative_h [cytosol] + Vegetative_nadh [cytosol] -> Vegetative_nad [cytosol] + Vegetative_h2 [cytosol] + Vegetative_Av_4653 + Vegetative_Av_4654 + Vegetative_Av_4657 + Vegetative_Av_4659 + Vegetative_Av_4661

42. Vegetative_H2ASE1_b
   Vegetative_nad [cytosol] + Vegetative_h2 [cytosol] -> Vegetative_h [cytosol] + Vegetative_nadh [cytosol] + Vegetative_Av_4653 + Vegetative_Av_4654 + Vegetative_Av_4657 + Vegetative_Av_4659 + Vegetative_Av_4661

43. Vegetative_PSII
   2 Vegetative_h [cytosol] + Vegetative_pq [thylakoid lumen] + Vegetative_h2o [thylakoid lumen] + 2 Vegetative_photon [cytosol] -> Vegetative_pqh2 [thylakoid lumen] + 2 Vegetative_h [thylakoid lumen] + 0.5 Vegetative_o2 [thylakoid lumen] + Vegetative_Av_1583 + Vegetative_Av_1597 + Vegetative_Av_2138 + Vegetative_Av_2460 + Vegetative_Av_3553 + Vegetative_Av_4121 + Vegetative_Av_1242 + Vegetative_Av_2512 + Vegetative_Av_1507 + Vegetative_Av_1243 + Vegetative_Av_1855 + Vegetative_Av_1854 + Vegetative_Av_4450 + Vegetative_Av_3001 + Vegetative_Av_1852 + Vegetative_Av_4488 + Vegetative_Av_1853 + Vegetative_Av_4451 + Vegetative_Av_1843 + Vegetative_Av_0834 + Vegetative_Av_1506 + Vegetative_Av_0635 + Vegetative_Av_2746 + Vegetative_Av_0518 + Vegetative_Av_3682 + Vegetative_Av_1705 + Vegetative_Av_0578 + Vegetative_Av_0593 + Vegetative_Av_3728

44. Vegetative_CBFC2
   2 Vegetative_h [cytosol] + Vegetative_pqh2 [thylakoid lumen] + 2 Vegetative_ficytc6 [thylakoid lumen] -> Vegetative_pq [thylakoid lumen] + 4 Vegetative_h [thylakoid lumen] + 2 Vegetative_focytc6 [thylakoid lumen] + Vegetative_Av_0384 + Vegetative_Av_3441 + Vegetative_Av_0385 + Vegetative_Av_3377 + Vegetative_Av_4538 + Vegetative_Av_3442 + Vegetative_Av_2745 + Vegetative_Av_4019 + Vegetative_Av_4388 + Vegetative_Av_1919 + Vegetative_Av_1211 + Vegetative_Av_2931 + Vegetative_Av_2930 + Vegetative_Av_2932 + Vegetative_Av_2933 + Vegetative_Av_2934 + Vegetative_Av_2935 + Vegetative_Av_2936 + Vegetative_Av_2937 + Vegetative_Av_2938 + Vegetative_Av_2939 + Vegetative_Av_2926 + Vegetative_Av_2925 + Vegetative_Av_2927 + Vegetative_Av_2928 + Vegetative_Av_2929 + Vegetative_Av_2621 + Vegetative_Av_2622 + Vegetative_Av_2623 + Vegetative_Av_3635 + Vegetative_Av_2620 + Vegetative_Av_0146

45. Vegetative_NDH1_3u
   3 Vegetative_h [cytosol] + Vegetative_h2o [cytosol] + Vegetative_nadph [cytosol] + Vegetative_pq [thylakoid lumen] + Vegetative_co2 [periplasm] -> Vegetative_nadp [cytosol] + Vegetative_pqh2 [thylakoid lumen] + Vegetative_hco3 [cytosol] + 3 Vegetative_h [thylakoid lumen] + Vegetative_Av_2714 + Vegetative_Av_2153 + Vegetative_Av_1858 + Vegetative_Av_2717 + Vegetative_Av_2716 + Vegetative_Av_3198 + Vegetative_Av_2715 + Vegetative_Av_1860 + Vegetative_Av_1859 + Vegetative_Av_0303 + Vegetative_Av_0690 + Vegetative_Av_4653 + Vegetative_Av_4654 + Vegetative_Av_4657 + Vegetative_Av_0748 + Vegetative_Av_0749 + Vegetative_Av_0747 + Vegetative_Av_2980

46. Vegetative_CBPS
   2 Vegetative_atp [cytosol] + Vegetative_h2o [cytosol] + Vegetative_gln-L [cytosol] + Vegetative_hco3 [cytosol] -> 2 Vegetative_adp [cytosol] + 2 Vegetative_h [cytosol] + Vegetative_pi [cytosol] + Vegetative_glu-L [cytosol] + Vegetative_cbp [cytosol] + Vegetative_Av_1893 + Vegetative_Av_4410

47. Vegetative_GLUDC
   Vegetative_h + Vegetative_glu-L -> Vegetative_co2 + Vegetative_4abut  (cytosol)

48. Vegetative_ILETA_b
   Vegetative_glu-L + Vegetative_3mop -> Vegetative_akg + Vegetative_ile-L  (cytosol)

49. Vegetative_TAUDO
   Vegetative_akg [cytosol] + Vegetative_o2 [cytosol] + Vegetative_taur [cytosol] -> Vegetative_h [cytosol] + Vegetative_co2 [cytosol] + Vegetative_succ [cytosol] + Vegetative_aacald [cytosol] + Vegetative_so3 [cytosol] + Vegetative_Av_2481

50. Vegetative_CBFCpp
   2 Vegetative_h [cytosol] + Vegetative_pqh2 [periplasm] + 2 Vegetative_pcox [periplasm] -> Vegetative_pq [periplasm] + 4 Vegetative_h [periplasm] + 2 Vegetative_pcrd [periplasm] + Vegetative_Av_0384 + Vegetative_Av_3441 + Vegetative_Av_0385 + Vegetative_Av_3377 + Vegetative_Av_4538 + Vegetative_Av_3442 + Vegetative_Av_2745 + Vegetative_Av_4019 + Vegetative_Av_4388 + Vegetative_Av_1919 + Vegetative_Av_1211 + Vegetative_Av_2931 + Vegetative_Av_2930 + Vegetative_Av_2932 + Vegetative_Av_2933 + Vegetative_Av_2934 + Vegetative_Av_2935 + Vegetative_Av_2936 + Vegetative_Av_2937 + Vegetative_Av_2938 + Vegetative_Av_2939 + Vegetative_Av_2926 + Vegetative_Av_2925 + Vegetative_Av_2927 + Vegetative_Av_2928 + Vegetative_Av_2929 + Vegetative_Av_2621 + Vegetative_Av_2622 + Vegetative_Av_2623 + Vegetative_Av_3635 + Vegetative_Av_2620 + Vegetative_Av_0146

51. Vegetative_NDH1_4pp
   3 Vegetative_h [cytosol] + Vegetative_h2o [cytosol] + Vegetative_nadph [cytosol] + Vegetative_pq [periplasm] + Vegetative_co2 [periplasm] -> Vegetative_nadp [cytosol] + Vegetative_pqh2 [periplasm] + Vegetative_hco3 [cytosol] + 3 Vegetative_h [periplasm] + Vegetative_Av_2714 + Vegetative_Av_2153 + Vegetative_Av_1858 + Vegetative_Av_2717 + Vegetative_Av_2716 + Vegetative_Av_3198 + Vegetative_Av_2715 + Vegetative_Av_1860 + Vegetative_Av_1859 + Vegetative_Av_0303 + Vegetative_Av_0690 + Vegetative_Av_4653 + Vegetative_Av_4654 + Vegetative_Av_4657 + Vegetative_Av_4474 + Vegetative_Av_4473 + Vegetative_Av_4475